Lactobacillus plantarum strain NAB1 (Tjmoutinho/Lactobacillus): Nicotinate and nicotinamide metabolism
Organism: Lactiplantibacillus plantarum
8 reactions and 9 genes.
The model file names no subsystems; reactions are grouped by the subsystem or pathway that their identifiers have in BiGG, VMH, KEGG or MetaCyc, so a group may be only a fragment of its pathway.

1. Nicotinamide amidohydrolase, EC 3.5.1.19, 3.5.1.4
   H2O + Nicotinamide => NH3 + Niacin  (cytosol)
   Genes: 1590_._226_._peg_._227

2. Nicotinate D-ribonucleotide:diphosphate phosphoribosyltransferase, EC 2.4.2.11
   PPi + Nicotinate ribonucleotide <=> PRPP + Niacin  (cytosol)
   Genes: 1590_._226_._peg_._1159 or 1590_._226_._peg_._2015

3. Nicotinate-nucleotide:pyrophosphate phosphoribosyltransferase (carboxylating), EC 2.4.2.19
   H+ + PRPP + Quinolinate => CO2 + PPi + Nicotinate ribonucleotide  (cytosol)
   Genes: 1590_._226_._peg_._90

4. ATP:nicotinamide-nucleotide adenylyltransferase, EC 2.7.7.1, 2.7.7.18
   ATP + Nicotinate ribonucleotide <=> PPi + Deamido-NAD  (cytosol)
   Genes: 1590_._226_._peg_._1472 or 1590_._226_._peg_._1472

5. deamido-NAD+:ammonia ligase (AMP-forming), EC 6.3.1.5, 6.3.5.1
   ATP + NH3 + Deamido-NAD => NAD + PPi + AMP + 2 H+  (cytosol)
   Genes: 1590_._226_._peg_._2014

6. ATP:N-ribosylnicotinamide 5'-phosphotransferase, EC 2.7.1.22
   ATP + N-Ribosylnicotinamide <=> ADP + H+ + Nicotinamide ribonucleotide  (cytosol)
   Genes: 1590_._226_._peg_._1747 or 1590_._226_._peg_._2166

7. ATP:nicotinamide-nucleotide adenylyltransferase, EC 2.7.7.1, 2.7.7.18
   ATP + Nicotinamide ribonucleotide <=> NAD + PPi  (cytosol)
   Genes: 1590_._226_._peg_._1472

8. ATP:NAD+ 2'-phosphotransferase, EC 2.7.1.23
   ATP + NAD <=> NADP + ADP + H+  (cytosol)
   Genes: 1590_._226_._peg_._1279